One subsystem of AGORA2 Helicobacter pylori GAM246Ai, a genome-scale metabolic model of Helicobacter pylori GAM246Ai, version 2.01: 10 reactions and 12 genes.
Reactions are grouped by the subsystem they have in other AGORA2 strains.

reaction | equation | compartment | EC | gene rule | PMID
3-deoxy-D-arabino-heptulosonate 7-phosphate synthetase | D-Erythrose 4-phosphate + H2O + Phosphoenolpyruvate → 2-Dehydro-3-deoxy-D-arabino-heptonate 7-phosphate + phosphate | cytoplasm | 4.1.2.15 | HMPREF1409_RS04745 and unknown genes | -
3-dehydroquinate synthase | 2-Dehydro-3-deoxy-D-arabino-heptonate 7-phosphate → 3-Dehydroquinate + phosphate | cytoplasm | 4.2.3.4 | WP_001947460.1 or HMPREF1409_RS07135 | -
3-dehydroquinate dehydratase, irreversible | 3-Dehydroquinate → 3-Dehydroshikimate + H2O | cytoplasm | 4.2.1.10 | HMPREF1409_RS02565 or WP_000699286.1 | -
shikimate dehydrogenase | 3-Dehydroshikimate + H+ + NADPH ⇌ NADP+ + Shikimate | cytoplasm | 1.1.1.25 | HMPREF1409_RS04105 or WP_001946924.1 | -
shikimate kinase | ATP + Shikimate → ADP + H+ + Shikimate 5-phosphate | cytoplasm | 2.7.1.71 | 1159037.3.97_1.peg | -
3-phosphoshikimate 1-carboxyvinyltransferase | Phosphoenolpyruvate + Shikimate 5-phosphate ⇌ 5-O-(1-Carboxyvinyl)-3-phosphoshikimate + phosphate | cytoplasm | 2.5.1.19 | 1159037.3.1159_6.peg | -
chorismate synthase | 5-O-(1-Carboxyvinyl)-3-phosphoshikimate → chorismate + phosphate | cytoplasm | 4.2.3.5 | 1159037.3.1412_9.peg | -
chorismate mutase | chorismate → Prephenate | cytoplasm | 5.4.99.5 | 1159037.3.288_10.peg | -
L-arogenate:2-oxoglutarate aminotransferase | L-Arogenate + Oxaloacetate ⇌ L-aspartate + Prephenate | cytoplasm | 2.6.1.57 | 1159037.3.1403_21.peg | -
Phenylalanine Transaminase | 2-Oxoglutarate + L-phenylalanine ⇌ L-glutamate + keto-phenylpyruvate | cytoplasm | 2.6.1.1, 2.6.1.42, 2.6.1.5, 2.6.1.57, 2.6.1.58, 2.6.1.9 | 1159037.3.1403_21.peg | -

Subsystem: Phenylalanine metabolism